Pyrimidine synthesis in Salmonella enterica subsp enterica serovar Enteritidis str CDC 2010K 1811
Subsystem of AGORA2 Salmonella enterica subsp enterica serovar Enteritidis str CDC 2010K 1811, a genome-scale metabolic model of Salmonella enterica subsp enterica serovar Enteritidis str CDC 2010K 1811, version 2.01. It holds 23 reactions and 17 genes.

1. Carbamoyl-Phosphate Synthase (Glutamine-Hydrolysing), EC 6.3.5.5
   2 ATP + L-glutamine + H2O + Bicarbonate => 2 ADP + Carbamoyl phosphate + L-glutamate + 2 H+ + phosphate  (cytosol)
   Genes: 886722.3.3939_1.peg or 886722.3.3940_4.peg

2. aspartate carbamoyltransferase, EC 2.1.3.2
   L-aspartate + Carbamoyl phosphate => N-Carbamoyl-L-aspartate + H+ + phosphate  (cytosol)
   Genes: 886722.3.1337_5.peg

3. Dihydroorotase, EC 3.5.2.3
   (S)-dihydroorotate + H2O <=> N-Carbamoyl-L-aspartate + H+  (cytosol)
   Genes: 886722.3.2243_6.peg

4. CTP Synthase (Glutamine), EC 6.3.4.2
   ATP + L-glutamine + H2O + UTP => ADP + CTP + L-glutamate + 2 H+ + phosphate  (cytosol)
   Genes: 886722.3.1898_19.peg

5. dihydoorotic acid dehydrogenase (quinone8), EC 1.3.5.2
   (S)-dihydroorotate + Ubiquinone-8 => Orotate + Ubiquinol-8  (cytosol)
   Genes: 886722.3.2357_12.peg

6. Orotidine-5-phosphate pyrophosphate phosphoribosyltransferase, EC 2.4.2.10
   Orotate + 5-Phospho-alpha-D-ribose 1-diphosphate => Orotidine 5-phosphate + Diphosphate  (cytosol)
   Genes: 886722.3.171_13.peg

7. Orotidine-5-Phosphate Decarboxylase, EC 4.1.1.23
   H+ + Orotidine 5-phosphate => CO2 + UMP  (cytosol)
   Genes: 886722.3.4696_14.peg

8. dihydroorotic acid (menaquinone-8), EC 1.3.5.2
   (S)-dihydroorotate + Menaquinone 8 => Menaquinol 8 + Orotate  (cytosol)
   Genes: 886722.3.2357_12.peg

9. Uridine Kinase (ATP:Uridine), EC 2.7.1.213, 2.7.1.48
   ATP + Uridine => ADP + H+ + UMP  (cytosol)
   Genes: SEEE1811_RS39920

10. cytidine kinase (dCTP:Cytidine), EC 2.7.1.48
   Cytidine + dCTP => CMP + dCDP + H+  (cytosol)
   Genes: SEEE1811_RS39920

11. cytidine kinase (dUTP:Cytidine), EC 2.7.1.48
   Cytidine + dUTP => CMP + dUDP + H+  (cytosol)
   Genes: SEEE1811_RS39920

12. cytidine kinase (dATP:Cytidine), EC 2.7.1.48
   Cytidine + dATP => CMP + dADP + H+  (cytosol)
   Genes: SEEE1811_RS39920

13. cytidine kinase (dGTP:Cytidine), EC 2.7.1.48
   Cytidine + dGTP => CMP + dGDP + H+  (cytosol)
   Genes: SEEE1811_RS39920

14. cytidine kinase (dTTP:Cytidine), EC 2.7.1.48
   Cytidine + dTTP => CMP + dTDP + H+  (cytosol)
   Genes: SEEE1811_RS39920

15. uridine kinase (GTP:Uridine), EC 2.7.1.48
   GTP + Uridine => GDP + H+ + UMP  (cytosol)
   Genes: SEEE1811_RS39920

16. uridine kinase (ITP:Uridine), EC 2.7.1.48
   ITP(3-) + Uridine => H+ + IDP(3-) + UMP  (cytosol)
   Genes: SEEE1811_RS39920

17. uridine kinase (UTP:Uridine), EC 2.7.1.48
   Uridine + UTP => H+ + UDP + UMP  (cytosol)
   Genes: SEEE1811_RS39920

18. uridine kinase (dCTP:Uridine), EC 2.7.1.48
   dCTP + Uridine => dCDP + H+ + UMP  (cytosol)
   Genes: SEEE1811_RS39920

19. uridine kinase (dUTP:Uridine), EC 2.7.1.48
   dUTP + Uridine => dUDP + H+ + UMP  (cytosol)
   Genes: SEEE1811_RS39920

20. uridine kinase (dATP:Uridine), EC 2.7.1.48
   dATP + Uridine => dADP + H+ + UMP  (cytosol)
   Genes: SEEE1811_RS39920

21. uridine kinase (dGTP:Uridine), EC 2.7.1.48
   dGTP + Uridine => dGDP + H+ + UMP  (cytosol)
   Genes: SEEE1811_RS39920

22. uridine kinase (dTTP:Uridine), EC 2.7.1.48
   dTTP + Uridine => dTDP + H+ + UMP  (cytosol)
   Genes: SEEE1811_RS39920

23. yUMP synthetase, EC 4.2.1.70
   alpha-D-Ribose 5-phosphate + uracil <=> H2O + Pseudouridine 5-phosphate  (cytosol)
   Genes: (SEEE1811_RS40800 and SEEE1811_RS26115) or (SEEE1811_RS38050 and SEEE1811_RS34685 and SEEE1811_RS28440 and SEEE1811_RS34430 and SEEE1811_RS46230 and SEEE1811_RS40395)

Genes: 886722.3.1337_5.peg, 886722.3.3939_1.peg, 886722.3.3940_4.peg, 886722.3.1898_19.peg, 886722.3.2357_12.peg, 886722.3.2243_6.peg, 886722.3.4696_14.peg, 886722.3.171_13.peg, SEEE1811_RS39920, SEEE1811_RS40800, SEEE1811_RS26115, SEEE1811_RS38050, SEEE1811_RS34685, SEEE1811_RS28440, SEEE1811_RS34430, SEEE1811_RS46230, SEEE1811_RS40395